A KEGG organism pathway
Organism: Kosakonia pseudosacchari (Prokaryotes > Bacteria > Enterobacteria > Kosakonia) (part 4 of 10)
The steps and any description are KEGG's general ones. This genome's genes are matched to them by orthology.

Reaction sequence 28
(4) N-Acetyl-alpha-D-glucosamine 1-phosphate <=> UDP-N-acetyl-alpha-D-glucosamine. UTP + N-Acetyl-alpha-D-glucosamine 1-phosphate <=> Diphosphate + UDP-N-acetyl-alpha-D-glucosamine (R00416, EC 2.7.7.23). Catalysed by bifunctional UDP-N-acetylglucosamine pyrophosphorylase / glucosamine-1-phosphate N-acetyltransferase: glmU.
(5) UDP-N-acetyl-alpha-D-glucosamine <=> UDP-N-acetyl-3-(1-carboxyvinyl)-D-glucosamine. Phosphoenolpyruvate + UDP-N-acetyl-alpha-D-glucosamine <=> UDP-N-acetyl-3-(1-carboxyvinyl)-D-glucosamine + Orthophosphate (R00660, EC 2.5.1.7). Catalysed by UDP-N-acetylglucosamine 1-carboxyvinyltransferase: murA (IP581_20605).
(6) UDP-N-acetyl-3-(1-carboxyvinyl)-D-glucosamine <=> UDP-N-acetylmuramate. UDP-N-acetylmuramate + NAD+ <=> UDP-N-acetyl-3-(1-carboxyvinyl)-D-glucosamine + NADH + H+ (R03191, EC 1.3.1.98). Catalysed by UDP-N-acetylmuramate dehydrogenase: murB (IP581_01060). Alternatively: UDP-N-acetylmuramate + NADP+ <=> UDP-N-acetyl-3-(1-carboxyvinyl)-D-glucosamine + NADPH + H+ (R03192, EC 1.3.1.98). Catalysed by UDP-N-acetylmuramate dehydrogenase: murB.

Reaction sequence 29
(1) Chorismate <=> Anthranilate. Chorismate + Ammonia <=> Anthranilate + Pyruvate + H2O (R00985, EC 4.1.3.27). Catalysed by anthranilate synthase component I: IP581_12215; anthranilate synthase/phosphoribosyltransferase: trpD (IP581_12220). Alternatively: Chorismate + L-Glutamine <=> Anthranilate + Pyruvate + L-Glutamate (R00986, EC 4.1.3.27). Catalysed by anthranilate synthase component I: IP581_12215; anthranilate synthase/phosphoribosyltransferase: trpD.
(2) Anthranilate <=> N-(5-Phospho-D-ribosyl)anthranilate. N-(5-Phospho-D-ribosyl)anthranilate + Diphosphate <=> Anthranilate + 5-Phospho-alpha-D-ribose 1-diphosphate (R01073, EC 2.4.2.18). Catalysed by anthranilate synthase/phosphoribosyltransferase: trpD.
(3) N-(5-Phospho-D-ribosyl)anthranilate <=> 1-(2-Carboxyphenylamino)-1-deoxy-D-ribulose 5-phosphate (R03509, EC 5.3.1.24). Catalysed by indole-3-glycerol phosphate synthase / phosphoribosylanthranilate isomerase: trpCF (IP581_12225).
(4) 1-(2-Carboxyphenylamino)-1-deoxy-D-ribulose 5-phosphate <=> Indoleglycerol phosphate. 1-(2-Carboxyphenylamino)-1-deoxy-D-ribulose 5-phosphate <=> Indoleglycerol phosphate + CO2 + H2O (R03508, EC 4.1.1.48). Catalysed by indole-3-glycerol phosphate synthase / phosphoribosylanthranilate isomerase: trpCF.
(5) Indoleglycerol phosphate <=> L-Tryptophan. L-Serine + Indoleglycerol phosphate <=> L-Tryptophan + D-Glyceraldehyde 3-phosphate + H2O (R02722, EC 4.2.1.20). Catalysed by tryptophan synthase alpha chain: trpA (IP581_12235); tryptophan synthase beta chain: trpB (IP581_12230).

Reaction sequence 30
(1) L-Glutamine <=> Carbamoyl phosphate. 2 ATP + L-Glutamine + HCO3- + H2O <=> 2 ADP + Orthophosphate + L-Glutamate + Carbamoyl phosphate (R00575, EC 6.3.5.5). Catalysed by carbamoyl-phosphate synthase large subunit: carB (IP581_03520); carbamoyl-phosphate synthase small subunit: carA (IP581_03515).
(2) Carbamoyl phosphate <=> N-Carbamoyl-L-aspartate. Carbamoyl phosphate + L-Aspartate <=> Orthophosphate + N-Carbamoyl-L-aspartate (R01397, EC 2.1.3.2). Catalysed by aspartate carbamoyltransferase catalytic subunit: pyrB (IP581_02560); aspartate carbamoyltransferase regulatory subunit: pyrI (IP581_02555).
(3) N-Carbamoyl-L-aspartate <=> (S)-Dihydroorotate. (S)-Dihydroorotate + H2O <=> N-Carbamoyl-L-aspartate (R01993, EC 3.5.2.3). Catalysed by dihydroorotase: IP581_02465, pyrC (IP581_08785).
(4) (S)-Dihydroorotate <=> Orotate. (S)-Dihydroorotate + Quinone <=> Orotate + Hydroquinone (R01868, EC 1.3.5.2). Catalysed by dihydroorotate dehydrogenase: pyrD (IP581_07905).
(5) Orotate + 5-Phospho-alpha-D-ribose 1-diphosphate <=> Orotidine 5'-phosphate. Orotidine 5'-phosphate + Diphosphate <=> Orotate + 5-Phospho-alpha-D-ribose 1-diphosphate (R01870, EC 2.4.2.10). Catalysed by orotate phosphoribosyltransferase: pyrE (IP581_22615).
(6) Orotidine 5'-phosphate <=> UMP. Orotidine 5'-phosphate <=> UMP + CO2 (R00965, EC 4.1.1.23). Catalysed by orotidine-5'-phosphate decarboxylase: pyrF (IP581_12130).

Reaction sequence 31
(1) Acetyl-CoA + Oxaloacetate <=> Citrate. Reaction R00351 (IP581_06695), as in step 1 of reaction sequence 4.
(2) Citrate <=> cis-Aconitate. Reaction R01325 (acnA, acnB), as in step 2 of reaction sequence 4.
(3) cis-Aconitate <=> Isocitrate. Reaction R01900 (acnA, acnB), as in step 2 of reaction sequence 4.
(4) Isocitrate <=> Glyoxylate. Isocitrate <=> Succinate + Glyoxylate (R00479, EC 4.1.3.1). Catalysed by isocitrate/methylisocitrate lyase: aceA (IP581_01270).
(5) Acetyl-CoA + Glyoxylate <=> (S)-Malate. (S)-Malate + CoA <=> Acetyl-CoA + H2O + Glyoxylate (R00472, EC 2.3.3.9). Catalysed by malate synthase: aceB (IP581_01265).
(6) (S)-Malate <=> Oxaloacetate. Reaction R00342 (mdh), as in step 10 of reaction sequence 4.

Reaction sequence 32
(1) UDP-glucose <=> UDP-glucuronate. UDP-glucose + H2O + 2 NAD+ <=> UDP-glucuronate + 2 NADH + 2 H+ (R00286, EC 1.1.1.22). Catalysed by UDPglucose 6-dehydrogenase: ugd (IP581_14530).
(2) UDP-glucuronate <=> UDP-L-Ara4O. UDP-glucuronate + NAD+ <=> UDP-L-Ara4O + CO2 + NADH + H+ (R07658, EC 1.1.1.305). Catalysed by UDP-4-amino-4-deoxy-L-arabinose formyltransferase / UDP-glucuronic acid dehydrogenase (UDP-4-keto-hexauronic acid decarboxylating): arnA (IP581_21855).
(3) UDP-L-Ara4O <=> UDP-L-Ara4N. UDP-L-Ara4O + L-Glutamate <=> UDP-L-Ara4N + 2-Oxoglutarate (R07659, EC 2.6.1.87). Catalysed by UDP-4-amino-4-deoxy-L-arabinose-oxoglutarate aminotransferase: arnB (IP581_21865).
(4) UDP-L-Ara4N <=> UDP-L-Ara4FN. 10-Formyltetrahydrofolate + UDP-L-Ara4N <=> Tetrahydrofolate + UDP-L-Ara4FN (R07660, EC 2.1.2.13). Catalysed by UDP-4-amino-4-deoxy-L-arabinose formyltransferase / UDP-glucuronic acid dehydrogenase (UDP-4-keto-hexauronic acid decarboxylating): arnA.
(5) UDP-L-Ara4FN <=> Undecaprenyl phosphate alpha-L-Ara4FN. UDP-L-Ara4FN + di-trans,poly-cis-Undecaprenyl phosphate <=> Undecaprenyl phosphate alpha-L-Ara4FN + UDP (R07661, EC 2.4.2.53). Catalysed by undecaprenyl-phosphate 4-deoxy-4-formamido-L-arabinose transferase: arnC (IP581_21860).
(6) Undecaprenyl phosphate alpha-L-Ara4FN <=> Undecaprenyl phosphate alpha-L-Ara4N. Undecaprenyl phosphate alpha-L-Ara4FN + H2O <=> Undecaprenyl phosphate alpha-L-Ara4N + Formate (R07662, EC 3.5.1.-). Catalysed by undecaprenyl phosphate-alpha-L-ara4FN deformylase: IP581_21850.

Reaction sequence 33
(1) D-Glucose 1-phosphate <=> ADP-glucose. ATP + D-Glucose 1-phosphate <=> Diphosphate + ADP-glucose (R00948, EC 2.7.7.27). Catalysed by glucose-1-phosphate adenylyltransferase: glgC (IP581_21630).
(2) ADP-glucose <=> Amylose. ADP-glucose + Amylose <=> ADP + Amylose (R02421, EC 2.4.1.21). Catalysed by starch synthase: glgA (IP581_21625).
(3) Amylose <=> Starch (R02110, EC 2.4.1.18). Catalysed by 1,4-alpha-glucan branching enzyme: glgB (IP581_21640).
(4) Starch <=> Maltodextrin. Starch + n H2O <=> (n+1) Maltodextrin (R11261, EC 3.2.1.68). Catalysed by isoamylase: glgX (IP581_10985).
(5) Maltodextrin <=> 1-alpha-D-[(1->4)-alpha-D-Glucosyl](n-1)-alpha-D-glucopyranoside (R01824, EC 5.4.99.15). Catalysed by (1->4)-alpha-D-glucan 1-alpha-D-glucosylmutase: treY (IP581_10980).
(6) 1-alpha-D-[(1->4)-alpha-D-Glucosyl](n-1)-alpha-D-glucopyranoside <=> alpha,alpha-Trehalose. 1-alpha-D-[(1->4)-alpha-D-Glucosyl](n-1)-alpha-D-glucopyranoside + H2O <=> alpha,alpha-Trehalose + Maltodextrin (R11256, EC 3.2.1.141). Catalysed by maltooligosyltrehalose trehalohydrolase: treZ (IP581_10975).

Reaction sequence 34
(1) UDP <=> dUDP. Reaction R02018 (nrdA, nrdE, nrdB, nrdF), as in step 7 of reaction sequence 22.
(2) dUDP <=> dUTP. Reaction R02331 (ndk), as in step 8 of reaction sequence 22.
(3) dUTP <=> dUMP. dUTP + H2O <=> dUMP + Diphosphate (R02100, EC 3.6.1.23). Catalysed by dUTP diphosphatase: dut (IP581_22600).
(4) dUMP <=> dTMP. dUMP + 5,10-Methylenetetrahydrofolate <=> Dihydrofolate + dTMP (R02101, EC 2.1.1.45). Catalysed by thymidylate synthase: thyA (IP581_18610).
(5) dTMP <=> dTDP. ATP + dTMP <=> ADP + dTDP (R02094, EC 2.7.4.9). Catalysed by dTMP kinase: IP581_08975.
(6) dTDP <=> dTTP. ATP + dTDP <=> ADP + dTTP (R02093, EC 2.7.4.6). Catalysed by nucleoside-diphosphate kinase: ndk.

Reaction sequence 35
(1) L-Glutamate <=> N-Acetyl-L-glutamate. Acetyl-CoA + L-Glutamate <=> CoA + N-Acetyl-L-glutamate (R00259, EC 2.3.1.1). Catalysed by amino-acid N-acetyltransferase: argA (IP581_18565).
(2) N-Acetyl-L-glutamate <=> N-Acetyl-L-glutamate 5-phosphate. ATP + N-Acetyl-L-glutamate <=> ADP + N-Acetyl-L-glutamate 5-phosphate (R02649, EC 2.7.2.8). Catalysed by acetylglutamate kinase: argB (IP581_00555).
(3) N-Acetyl-L-glutamate 5-phosphate <=> N-Acetyl-L-glutamate 5-semialdehyde. N-Acetyl-L-glutamate 5-semialdehyde + Orthophosphate + NADP+ <=> N-Acetyl-L-glutamate 5-phosphate + NADPH + H+ (R03443, EC 1.2.1.38). Catalysed by N-acetyl-gamma-glutamyl-phosphate reductase: argC (IP581_00550).
(4) N-Acetyl-L-glutamate 5-semialdehyde <=> N-Acetylornithine. N-Acetylornithine + 2-Oxoglutarate <=> N-Acetyl-L-glutamate 5-semialdehyde + L-Glutamate (R02283, EC 2.6.1.11). Catalysed by acetylornithine/N-succinyldiaminopimelate aminotransferase: IP581_21385.
(5) N-Acetylornithine <=> L-Ornithine. N-Acetylornithine + H2O <=> Acetate + L-Ornithine (R00669, EC 3.5.1.16). Catalysed by acetylornithine deacetylase: argE (IP581_00545).

Reaction sequence 36
(1) IMP <=> Xanthosine 5'-phosphate. IMP + NAD+ + H2O <=> Xanthosine 5'-phosphate + NADH + H+ (R01130, EC 1.1.1.205). Catalysed by IMP dehydrogenase: guaB (IP581_16675).
(2) Xanthosine 5'-phosphate <=> GMP. ATP + Xanthosine 5'-phosphate + Ammonia <=> AMP + Diphosphate + GMP (R01230, EC 6.3.5.2). Catalysed by GMP synthase (glutamine-hydrolysing): IP581_08560, guaA (IP581_16670), IP581_20275. Alternatively: ATP + Xanthosine 5'-phosphate + L-Glutamine + H2O <=> AMP + Diphosphate + GMP + L-Glutamate (R01231, EC 6.3.5.2). Catalysed by GMP synthase (glutamine-hydrolysing): IP581_08560, guaA, IP581_20275.
(3) GMP <=> GDP. ATP + GMP <=> ADP + GDP (R00332, EC 2.7.4.8). Catalysed by guanylate kinase: gmk (IP581_22640).
(4) GDP <=> GTP. ATP + GDP <=> ADP + GTP (R00330, EC 2.7.4.6). Catalysed by nucleoside-diphosphate kinase: ndk.

Reaction sequence 37
(1) UMP <=> UDP. ATP + UMP <=> ADP + UDP (R00158, EC 2.7.4.22). Catalysed by uridylate kinase: pyrH (IP581_04095).
(2) UDP <=> UTP. ATP + UDP <=> ADP + UTP (R00156, EC 2.7.4.6). Catalysed by nucleoside-diphosphate kinase: ndk.
(3) UTP <=> CTP. ATP + UTP + Ammonia <=> ADP + Orthophosphate + CTP (R00571, EC 6.3.4.2). Catalysed by CTP synthase: pyrG (IP581_04445). Alternatively: ATP + UTP + L-Glutamine + H2O <=> ADP + Orthophosphate + CTP + L-Glutamate (R00573, EC 6.3.4.2). Catalysed by CTP synthase: pyrG.
(4) CTP <=> CDP. ATP + CDP <=> ADP + CTP (R00570, EC 2.7.4.6). Catalysed by nucleoside-diphosphate kinase: ndk.

Reaction sequence 38
(1) D-Glucuronate <=> D-Fructuronate (R01482, EC 5.3.1.12). Catalysed by glucuronate isomerase: uxaC (IP581_20195).
(2) D-Fructuronate <=> D-Mannonate. D-Mannonate + NAD+ <=> D-Fructuronate + NADH + H+ (R02454, EC 1.1.1.57). Catalysed by fructuronate reductase: IP581_10635.
(3) D-Mannonate <=> 2-Dehydro-3-deoxy-D-gluconate. D-Mannonate <=> 2-Dehydro-3-deoxy-D-gluconate + H2O (R05606, EC 4.2.1.8). Catalysed by mannonate dehydratase: uxuA (IP581_15230), uxuA (IP581_18860); mannonate dehydratase: IP581_05310.
(4) 2-Dehydro-3-deoxy-D-gluconate <=> 2-Dehydro-3-deoxy-6-phospho-D-gluconate. ATP + 2-Dehydro-3-deoxy-D-gluconate <=> ADP + 2-Dehydro-3-deoxy-6-phospho-D-gluconate (R01541, EC 2.7.1.45). Catalysed by 2-dehydro-3-deoxygluconokinase: IP581_22090, IP581_22275.
(5) 2-Dehydro-3-deoxy-6-phospho-D-gluconate <=> Pyruvate + D-Glyceraldehyde 3-phosphate. 2-Dehydro-3-deoxy-6-phospho-D-gluconate <=> D-Glyceraldehyde 3-phosphate + Pyruvate (R05605, EC 4.1.2.14). Catalysed by 2-dehydro-3-deoxyphosphogluconate aldolase / (4S)-4-hydroxy-2-oxoglutarate aldolase: kdgA (IP581_13540).

Reaction sequence 39
(1) Sedoheptulose 7-phosphate <=> D-glycero-beta-D-manno-Heptose 7-phosphate (R05645, EC 5.3.1.28). Catalysed by D-sedoheptulose 7-phosphate isomerase: lpcA (IP581_04575).
(2) D-glycero-beta-D-manno-Heptose 7-phosphate <=> D-glycero-beta-D-manno-Heptose 1,7-bisphosphate. ATP + D-glycero-beta-D-manno-Heptose 7-phosphate <=> ADP + D-glycero-beta-D-manno-Heptose 1,7-bisphosphate (R05646, EC 2.7.1.167). Catalysed by D-beta-D-heptose 7-phosphate kinase / D-beta-D-heptose 1-phosphate adenosyltransferase: hldE (IP581_19785).
(3) D-glycero-beta-D-manno-Heptose 1,7-bisphosphate <=> D-glycero-beta-D-manno-Heptose 1-phosphate. D-glycero-beta-D-manno-Heptose 1,7-bisphosphate + H2O <=> D-glycero-beta-D-manno-Heptose 1-phosphate + Orthophosphate (R05647, EC 3.1.3.82). Catalysed by D-glycero-D-manno-heptose 1,7-bisphosphate phosphatase: gmhB (IP581_04240).
(4) D-glycero-beta-D-manno-Heptose 1-phosphate <=> ADP-D-glycero-beta-D-manno-heptose. ATP + D-glycero-beta-D-manno-Heptose 1-phosphate <=> Diphosphate + ADP-D-glycero-beta-D-manno-heptose (R05644, EC 2.7.7.70). Catalysed by D-beta-D-heptose 7-phosphate kinase / D-beta-D-heptose 1-phosphate adenosyltransferase: hldE.
(5) ADP-D-glycero-beta-D-manno-heptose <=> ADP-L-glycero-beta-D-manno-heptose (R05176, EC 5.1.3.20). Catalysed by ADP-L-glycero-D-manno-heptose 6-epimerase: rfaD (IP581_22510).

Reaction sequence 40
(1) L-Aspartate <=> Iminoaspartate. L-Aspartate + Oxygen <=> Iminoaspartate + Hydrogen peroxide (R00481, EC 1.4.3.16). Catalysed by L-aspartate oxidase: nadB (IP581_16995).
(2) Iminoaspartate <=> Quinolinate. Quinolinate + 2 H2O + Orthophosphate <=> Iminoaspartate + Glycerone phosphate (R04292, EC 2.5.1.72). Catalysed by quinolinate synthase: nadA (IP581_06830).
(3) Quinolinate <=> Nicotinate D-ribonucleotide. Nicotinate D-ribonucleotide + Diphosphate + CO2 <=> Quinolinate + 5-Phospho-alpha-D-ribose 1-diphosphate (R03348, EC 2.4.2.19). Catalysed by nicotinate-nucleotide pyrophosphorylase (carboxylating): nadC (IP581_03825).
(4) Nicotinate D-ribonucleotide <=> Deamino-NAD+. ATP + Nicotinate D-ribonucleotide <=> Diphosphate + Deamino-NAD+ (R03005, EC 2.7.7.1, 2.7.7.18). Catalysed by nicotinate-nucleotide adenylyltransferase: nadD (IP581_06430); HTH-type transcriptional regulator, transcriptional repressor of NAD biosynthesis genes: IP581_01515, nadR (IP581_03320).
(5) Deamino-NAD+ <=> NAD+. ATP + Deamino-NAD+ + Ammonia <=> AMP + Diphosphate + NAD+ (R00189, EC 6.3.1.5). Catalysed by NAD+ synthase: nadE (IP581_09825).

Reaction sequence 41
(1) L-Valine <=> 3-Methyl-2-oxobutanoic acid. Reaction R01214 (IP581_00670), as in step 5 of reaction sequence 8.
(2) 3-Methyl-2-oxobutanoic acid <=> 2-Dehydropantoate. 5,10-Methylenetetrahydrofolate + 3-Methyl-2-oxobutanoic acid + H2O <=> Tetrahydrofolate + 2-Dehydropantoate (R01226, EC 2.1.2.11). Catalysed by 3-methyl-2-oxobutanoate hydroxymethyltransferase: panB (IP581_03955).
(3) 2-Dehydropantoate <=> (R)-Pantoate. (R)-Pantoate + NADP+ <=> 2-Dehydropantoate + NADPH + H+ (R02472, EC 1.1.1.169). Catalysed by 2-dehydropantoate 2-reductase: panE (IP581_05085), IP581_12750.
(4) New starting compound: L-Aspartate <=> beta-Alanine. L-Aspartate <=> beta-Alanine + CO2 (R00489, EC 4.1.1.11, 4.1.1.15). Catalysed by aspartate 1-decarboxylase: panD (IP581_03945); glutamate decarboxylase: IP581_17730.
(5) (R)-Pantoate + beta-Alanine <=> Pantothenate. ATP + (R)-Pantoate + beta-Alanine <=> AMP + Diphosphate + Pantothenate (R02473, EC 6.3.2.1). Catalysed by pantoate--beta-alanine ligase: panC (IP581_03950).

Reaction sequence 42
(1) Pantothenate <=> D-4'-Phosphopantothenate. ATP + Pantothenate <=> ADP + D-4'-Phosphopantothenate (R03018, EC 2.7.1.33). Catalysed by type I pantothenate kinase: coaA (IP581_01070).
(2) D-4'-Phosphopantothenate <=> (R)-4'-Phosphopantothenoyl-L-cysteine. CTP + D-4'-Phosphopantothenate + L-Cysteine <=> CMP + Diphosphate + (R)-4'-Phosphopantothenoyl-L-cysteine (R04231, EC 6.3.2.5). Catalysed by phosphopantothenoylcysteine decarboxylase / phosphopantothenate---cysteine ligase: coaBC (IP581_22595).
(3) (R)-4'-Phosphopantothenoyl-L-cysteine <=> Pantetheine 4'-phosphate. (R)-4'-Phosphopantothenoyl-L-cysteine <=> Pantetheine 4'-phosphate + CO2 (R03269, EC 4.1.1.36). Catalysed by phosphopantothenoylcysteine decarboxylase / phosphopantothenate---cysteine ligase: coaBC.
(4) Pantetheine 4'-phosphate <=> Dephospho-CoA. ATP + Pantetheine 4'-phosphate <=> Diphosphate + Dephospho-CoA (R03035, EC 2.7.7.3). Catalysed by pantetheine-phosphate adenylyltransferase: coaD (IP581_22570).
(5) Dephospho-CoA <=> CoA. ATP + Dephospho-CoA <=> ADP + CoA (R00130, EC 2.7.1.24). Catalysed by dephospho-CoA kinase: coaE (IP581_03800).

Reaction sequence 43
(1) Pimeloyl-[acyl-carrier protein] <=> 8-Amino-7-oxononanoate. Pimeloyl-[acyl-carrier protein] + L-Alanine <=> 8-Amino-7-oxononanoate + Acyl-carrier protein + CO2 (R10124, EC 2.3.1.47). Catalysed by 8-amino-7-oxononanoate synthase: bioF (IP581_06950).
(2) New starting compound: Pimeloyl-CoA <=> 8-Amino-7-oxononanoate. Pimeloyl-CoA + L-Alanine <=> 8-Amino-7-oxononanoate + CoA + CO2 (R03210, EC 2.3.1.47). Catalysed by 8-amino-7-oxononanoate synthase: bioF.
(3) 8-Amino-7-oxononanoate <=> 7,8-Diaminononanoate. S-Adenosyl-L-methionine + 8-Amino-7-oxononanoate <=> S-Adenosyl-4-methylthio-2-oxobutanoate + 7,8-Diaminononanoate (R03231, EC 2.6.1.62). Catalysed by adenosylmethionine---8-amino-7-oxononanoate aminotransferase: bioA (IP581_06940).
(4) 7,8-Diaminononanoate <=> Dethiobiotin. ATP + 7,8-Diaminononanoate + CO2 <=> ADP + Orthophosphate + Dethiobiotin (R03182, EC 6.3.3.3). Catalysed by dethiobiotin synthetase: bioD (IP581_06960), bioD (IP581_10570).
(5) Dethiobiotin <=> Biotin. Dethiobiotin + Sulfur donor + 2 S-Adenosyl-L-methionine + 2 e- + 2 H+ <=> Biotin + 2 L-Methionine + 2 5'-Deoxyadenosine (R01078, EC 2.8.1.6). Catalysed by biotin synthase: bioB (IP581_06945).

Reaction sequence 44
(1) D-Galacturonate <=> D-Tagaturonate (R01983, EC 5.3.1.12). Catalysed by glucuronate isomerase: uxaC.
(2) D-Tagaturonate <=> D-Altronate. D-Altronate + NAD+ <=> D-Tagaturonate + NADH + H+ (R02555, EC 1.1.1.58). Catalysed by tagaturonate reductase: IP581_10795.
(3) D-Altronate <=> 2-Dehydro-3-deoxy-D-gluconate. D-Altronate <=> 2-Dehydro-3-deoxy-D-gluconate + H2O (R01540, EC 4.2.1.7). Catalysed by altronate hydrolase: IP581_20190.
(4) 2-Dehydro-3-deoxy-D-gluconate <=> 2-Dehydro-3-deoxy-6-phospho-D-gluconate. Reaction R01541 (IP581_22090, IP581_22275), as in step 4 of reaction sequence 38.
(5) 2-Dehydro-3-deoxy-6-phospho-D-gluconate <=> Pyruvate + D-Glyceraldehyde 3-phosphate. Reaction R05605 (kdgA), as in step 5 of reaction sequence 38.

Reaction sequence 45
(1) L-Arginine <=> N2-Succinyl-L-arginine. Succinyl-CoA + L-Arginine <=> CoA + N2-Succinyl-L-arginine (R00832, EC 2.3.1.109). Catalysed by arginine N-succinyltransferase: astA (IP581_09790).
(2) N2-Succinyl-L-arginine <=> N2-Succinyl-L-ornithine. N2-Succinyl-L-arginine + 2 H2O <=> N2-Succinyl-L-ornithine + CO2 + 2 Ammonia (R04189, EC 3.5.3.23). Catalysed by succinylarginine dihydrolase: astB (IP581_09800).
(3) N2-Succinyl-L-ornithine <=> N-Succinyl-L-glutamate 5-semialdehyde. N2-Succinyl-L-ornithine + 2-Oxoglutarate <=> N-Succinyl-L-glutamate 5-semialdehyde + L-Glutamate (R04217, EC 2.6.1.81). Catalysed by succinylornithine aminotransferase: IP581_09785.
(4) N-Succinyl-L-glutamate 5-semialdehyde <=> N-Succinyl-L-glutamate. N-Succinyl-L-glutamate 5-semialdehyde + NAD+ + H2O <=> N-Succinyl-L-glutamate + NADH + H+ (R05049, EC 1.2.1.71). Catalysed by succinylglutamic semialdehyde dehydrogenase: astD (IP581_09795).
(5) N-Succinyl-L-glutamate <=> L-Glutamate. N-Succinyl-L-glutamate + H2O <=> L-Glutamate + Succinate (R00411, EC 3.5.1.96). Catalysed by succinylglutamate desuccinylase: astE (IP581_09805).

Reaction sequence 46
(1) GTP <=> (8S)-3',8-Cyclo-7,8-dihydroguanosine 5'-triphosphate. GTP + S-Adenosyl-L-methionine + Reduced acceptor <=> (8S)-3',8-Cyclo-7,8-dihydroguanosine 5'-triphosphate + 5'-Deoxyadenosine + L-Methionine + Acceptor (R09394, EC 4.1.99.22). Catalysed by GTP 3',8-cyclase: moaA (IP581_06995).
(2) (8S)-3',8-Cyclo-7,8-dihydroguanosine 5'-triphosphate <=> Precursor Z. (8S)-3',8-Cyclo-7,8-dihydroguanosine 5'-triphosphate + H2O <=> Precursor Z + Diphosphate (R11372, EC 4.6.1.17). Catalysed by cyclic pyranopterin monophosphate synthase: moaC (IP581_07005).
(3) Precursor Z <=> Molybdopterin. Precursor Z + 2 Thiocarboxy-[sulfur-carrier protein] <=> Molybdopterin + 2 Sulfur-carrier protein (R09395, EC 2.8.1.12). Catalysed by molybdopterin synthase catalytic subunit: moaE (IP581_07015).
(4) Molybdopterin <=> Adenylated molybdopterin. ATP + Molybdopterin <=> Diphosphate + Adenylated molybdopterin (R09726, EC 2.7.7.75). Catalysed by molybdopterin adenylyltransferase: moaB (IP581_07000); molybdopterin adenylyltransferase: mog (IP581_03430).
(5) Adenylated molybdopterin <=> Molybdoenzyme molybdenum cofactor. Adenylated molybdopterin + Molybdate <=> Molybdoenzyme molybdenum cofactor + AMP + H2O (R09735, EC 2.10.1.1). Catalysed by molybdopterin molybdotransferase: moeA (IP581_07275).

Reaction sequence 47
(1) L-Glutamate <=> 4-Aminobutanoate. L-Glutamate <=> 4-Aminobutanoate + CO2 (R00261, EC 4.1.1.15). Catalysed by glutamate decarboxylase: IP581_17730.
(2) 4-Aminobutanoate <=> Succinate semialdehyde. 4-Aminobutanoate + 2-Oxoglutarate <=> Succinate semialdehyde + L-Glutamate (R01648, EC 2.6.1.19). Catalysed by 4-aminobutyrate aminotransferase: IP581_21760.
(3) Succinate semialdehyde <=> Succinate. Succinate semialdehyde + NAD+ + H2O <=> Succinate + NADH + H+ (R00713, EC 1.2.1.16, 1.2.1.24). Catalysed by succinate-semialdehyde dehydrogenase / glutarate-semialdehyde dehydrogenase: IP581_03100, IP581_20790; succinate-semialdehyde dehydrogenase: sad (IP581_10755). Alternatively: Succinate semialdehyde + NADP+ + H2O <=> Succinate + NADPH + H+ (R00714, EC 1.2.1.16, 1.2.1.79). Catalysed by succinate-semialdehyde dehydrogenase / glutarate-semialdehyde dehydrogenase: IP581_03100, IP581_20790; succinate-semialdehyde dehydrogenase: sad.

Reaction sequence 48
(1) IMP <=> N6-(1,2-Dicarboxyethyl)-AMP. GTP + IMP + L-Aspartate <=> GDP + Orthophosphate + N6-(1,2-Dicarboxyethyl)-AMP (R01135, EC 6.3.4.4). Catalysed by adenylosuccinate synthase: purA (IP581_02155).
(2) N6-(1,2-Dicarboxyethyl)-AMP <=> AMP. N6-(1,2-Dicarboxyethyl)-AMP <=> Fumarate + AMP (R01083, EC 4.3.2.2). Catalysed by adenylosuccinate lyase: purB.
(3) AMP <=> ADP. ATP + AMP <=> 2 ADP (R00127, EC 2.7.4.3). Catalysed by adenylate kinase: adk (IP581_05440).
(4) ADP <=> ATP. ATP + NDP <=> ADP + Nucleoside triphosphate (R00331, EC 2.7.4.6). Catalysed by nucleoside-diphosphate kinase: ndk.

Reaction sequence 49
(1) D-Ribulose 5-phosphate <=> D-Arabinose 5-phosphate. D-Arabinose 5-phosphate <=> D-Ribulose 5-phosphate (R01530, EC 5.3.1.13). Catalysed by arabinose-5-phosphate isomerase: kdsD (IP581_20645).
(2) D-Arabinose 5-phosphate <=> 3-Deoxy-D-manno-octulosonate 8-phosphate. 3-Deoxy-D-manno-octulosonate 8-phosphate + Orthophosphate <=> Phosphoenolpyruvate + D-Arabinose 5-phosphate + H2O (R03254, EC 2.5.1.55). Catalysed by 2-dehydro-3-deoxyphosphooctonate aldolase (KDO 8-P synthase): kdsA (IP581_12485).
(3) 3-Deoxy-D-manno-octulosonate 8-phosphate <=> 3-Deoxy-D-manno-octulosonate. 3-Deoxy-D-manno-octulosonate 8-phosphate + H2O <=> 3-Deoxy-D-manno-octulosonate + Orthophosphate (R03350, EC 3.1.3.45). Catalysed by 3-deoxy-D-manno-octulosonate 8-phosphate phosphatase (KDO 8-P phosphatase): kdsC (IP581_20650).
(4) 3-Deoxy-D-manno-octulosonate <=> CMP-3-deoxy-D-manno-octulosonate. CTP + 3-Deoxy-D-manno-octulosonate <=> Diphosphate + CMP-3-deoxy-D-manno-octulosonate (R03351, EC 2.7.7.38). Catalysed by 3-deoxy-manno-octulosonate cytidylyltransferase (CMP-KDO synthetase): kdsB (IP581_07805).

Reaction sequence 50 (genes listed for only part of it)
(1) L-Histidine <=> Urocanate. L-Histidine <=> Urocanate + Ammonia (R01168, EC 4.3.1.3). Catalysed by histidine ammonia-lyase: hutH (IP581_15900).
(2) Urocanate <=> 4-Imidazolone-5-propanoate. 4-Imidazolone-5-propanoate <=> Urocanate + H2O (R02914, EC 4.2.1.49). Catalysed by urocanate hydratase: hutU (IP581_15905).
(3) 4-Imidazolone-5-propanoate <=> N-Formimino-L-glutamate. 4-Imidazolone-5-propanoate + H2O <=> N-Formimino-L-glutamate (R02288, EC 3.5.2.7). Catalysed by imidazolonepropionase: IP581_15920.
(4) N-Formimino-L-glutamate <=> N-Formyl-L-glutamate. Reaction R02286. No gene is listed for this step.
(5) N-Formyl-L-glutamate <=> L-Glutamate. Reaction R00525. No gene is listed for this step.
* Alternative to steps 4-5: N-Formimino-L-glutamate <=> L-Glutamate. N-Formimino-L-glutamate + H2O <=> L-Glutamate + Formamide (R02285, EC 3.5.3.8). Catalysed by formiminoglutamase: IP581_15915.

Reaction sequence 51
(1) Sulfate <=> Adenylyl sulfate. ATP + Sulfate <=> Diphosphate + Adenylyl sulfate (R00529, EC 2.7.7.4). Catalysed by sulfate adenylyltransferase subunit 1: cysN (IP581_18490); sulfate adenylyltransferase subunit 2: cysD (IP581_18495).
(2) Adenylyl sulfate <=> 3'-Phosphoadenylyl sulfate. ATP + Adenylyl sulfate <=> ADP + 3'-Phosphoadenylyl sulfate (R00509, EC 2.7.1.25). Catalysed by adenylylsulfate kinase: cysC (IP581_18485).
(3) 3'-Phosphoadenylyl sulfate <=> Sulfite. Thioredoxin + 3'-Phosphoadenylyl sulfate <=> Thioredoxin disulfide + Sulfite + Adenosine 3',5'-bisphosphate (R02021, EC 1.8.4.8). Catalysed by phosphoadenosine phosphosulfate reductase: cysH (IP581_04490).
(4) Sulfite <=> Hydrogen sulfide. Hydrogen sulfide + 3 NADP+ + 3 H2O <=> Sulfite + 3 NADPH + 3 H+ (R00858, EC 1.8.1.2). Catalysed by sulfite reductase (NADPH) flavoprotein alpha-component: cysJ (IP581_04480), IP581_18255; sulfite reductase (NADPH) hemoprotein beta-component: cysI (IP581_04485).

Reaction sequence 52
(1) Glycine + Lipoylprotein <=> [Protein]-S8-aminomethyldihydrolipoyllysine + CO2 (R03425, EC 1.4.4.2). Catalysed by glycine cleavage system P protein (glycine dehydrogenase): gcvP (IP581_19060).
(2) [Protein]-S8-aminomethyldihydrolipoyllysine + Tetrahydrofolate <=> Dihydrolipoylprotein + 5,10-Methylenetetrahydrofolate + Ammonia (R04125, EC 2.1.2.10). Catalysed by glycine cleavage system T protein (aminomethyltransferase): gcvT (IP581_19070).
(3) Dihydrolipoylprotein <=> Lipoylprotein. Dihydrolipoylprotein + NAD+ <=> Lipoylprotein + NADH + H+ (R03815, EC 1.8.1.4). Catalysed by dihydrolipoyl dehydrogenase: lpdA.
(4) From the substrate of step 2: Glycine + Tetrahydrofolate <=> Ammonia + 5,10-Methylenetetrahydrofolate. Glycine + Tetrahydrofolate + NAD+ <=> 5,10-Methylenetetrahydrofolate + Ammonia + CO2 + NADH + H+ (R01221, EC 1.4.1.27). Catalysed by glycine cleavage system P protein (glycine dehydrogenase): gcvP; dihydrolipoyl dehydrogenase: lpdA; glycine cleavage system T protein (aminomethyltransferase): gcvT; glycine cleavage system H protein: gcvH (IP581_19065).

Reaction sequence 53
(1) D-Galactose <=> alpha-D-Galactose (R10619, EC 5.1.3.3). Catalysed by aldose 1-epimerase: galM (IP581_06860).
(2) alpha-D-Galactose <=> alpha-D-Galactose 1-phosphate. ATP + alpha-D-Galactose <=> ADP + alpha-D-Galactose 1-phosphate (R01092, EC 2.7.1.6). Catalysed by galactokinase: galK (IP581_06865).
(3) alpha-D-Galactose 1-phosphate + UDP-glucose <=> UDP-alpha-D-galactose + D-Glucose 1-phosphate. UDP-glucose + alpha-D-Galactose 1-phosphate <=> D-Glucose 1-phosphate + UDP-alpha-D-galactose (R00955, EC 2.7.7.12). Catalysed by UDPglucose--hexose-1-phosphate uridylyltransferase: galT (IP581_06870).
(4) UDP-alpha-D-galactose <=> UDP-glucose. UDP-glucose <=> UDP-alpha-D-galactose (R00291, EC 5.1.3.2). Catalysed by UDP-glucose 4-epimerase: galE (IP581_06875).

Reaction sequence 54
(1) 3-Methyl-2-oxobutanoic acid + Acetyl-CoA <=> alpha-Isopropylmalate. alpha-Isopropylmalate + CoA <=> Acetyl-CoA + 3-Methyl-2-oxobutanoic acid + H2O (R01213, EC 2.3.3.13). Catalysed by 2-isopropylmalate synthase: leuA (IP581_03665), leuA (IP581_06210).

The pathway described above: Metabolic pathways - Kosakonia pseudosacchari
KEGG pathway kpse01100
